Teichoic acid biosynthesis - Bacteroides fragilis NCTC 9343
KEGG pathway bfs00552
Organism: Bacteroides fragilis NCTC 9343 (Prokaryotes > Bacteria > Bacteroidota > Bacteroides)
Derived from the reference map by orthology, which does not show that the pathway is active here.
Class: Metabolism > Glycan biosynthesis and metabolism

[Reactions]
- di-trans,poly-cis-Undecaprenyl diphosphate => di-trans,poly-cis-Undecaprenyl phosphate. di-trans,poly-cis-Undecaprenyl diphosphate + H2O <=> di-trans,poly-cis-Undecaprenyl phosphate + Orthophosphate (R05627, EC 3.6.1.27). Catalysed by undecaprenyl-diphosphatase: BF9343_0067; undecaprenyl-diphosphatase: BF9343_3167.
- D-Alanine + (DAG)1 (Glc)2 (GlcNAc)1 (Gro)2 (*)1 (P)2 => (Ala)1 (DAG)1 (Glc)2 (GlcNAc)1 (Gro)2 (*)1 (P)2. ATP + D-Alanine + G13185 <=> AMP + Diphosphate + G13186 (R12812, EC 6.1.1.13). Catalysed by D-alanine--poly(phosphoribitol) ligase subunit 1: BF9343_3029.
- D-Alanine + (DAG)1 (Gal)2 (Glc)1 (Gro)2 (*)1 (P)2 => (Ala)1 (DAG)1 (Gal)2 (Glc)1 (Gro)2 (*)1 (P)2. ATP + D-Alanine + G13192 <=> AMP + Diphosphate + G13193 (R12904, EC 6.1.1.13). Catalysed by D-alanine--poly(phosphoribitol) ligase subunit 1: BF9343_3029.
- N-Acetyl-alpha-D-glucosaminyl-diphospho-ditrans,octacis-undecaprenol + UDP-N-acetyl-D-mannosamine => N-Acetyl-beta-D-mannosaminyl-(1->4)-N-acetyl-alpha-D-glucosaminyl-diphospho-ditrans,octacis-undecaprenol. UDP-N-acetyl-D-mannosamine + N-Acetyl-alpha-D-glucosaminyl-diphospho-ditrans,octacis-undecaprenol <=> N-Acetyl-beta-D-mannosaminyl-(1->4)-N-acetyl-alpha-D-glucosaminyl-diphospho-ditrans,octacis-undecaprenol + UDP (R06129, EC 2.4.1.187). Catalysed by N-acetylglucosaminyldiphosphoundecaprenol N-acetyl-beta-D-mannosaminyltransferase: BF9343_2721.
- D-Alanine + alpha-Glycosylated WTA => (Ala)1 (Glc)1 (GlcNAc)1 (Gro)2 (ManNAc)1 (*)1 (P)2 (PP-Und)1. ATP + D-Alanine + alpha-Glycosylated WTA <=> AMP + Diphosphate + G13180 (R12863, EC 6.1.1.13). Catalysed by D-alanine--poly(phosphoribitol) ligase subunit 1: BF9343_3029.
- D-Alanine + beta-Glycosylated WTA => (Ala)1 (Glc)1 (GlcNAc)1 (Gro)1 (ManNAc)1 (Rib-ol)2 (*)1 (P)3 (PP-Und)1. ATP + D-Alanine + beta-Glycosylated WTA <=> AMP + Diphosphate + G13171 (R12867, EC 6.1.1.13). Catalysed by D-alanine--poly(phosphoribitol) ligase subunit 1: BF9343_3029.
- D-Alanine + alpha-O-GlcNAcylated WTA => (Ala)1 (GlcNAc)2 (Gro)2 (ManNAc)1 (Rib-ol)1 (*)1 (P)3 (PP-Und)1. ATP + D-Alanine + alpha-O-GlcNAcylated WTA <=> AMP + Diphosphate + G13175 (R12871, EC 6.1.1.13). Catalysed by D-alanine--poly(phosphoribitol) ligase subunit 1: BF9343_3029.
- D-Alanine + beta-O-GlcNAcylated WTA => (Ala)1 (GlcNAc)2 (Gro)2 (ManNAc)1 (Rib-ol)1 (*)1 (P)3 (PP-Und)1. ATP + D-Alanine + beta-O-GlcNAcylated WTA <=> AMP + Diphosphate + G13177 (R12873, EC 6.1.1.13). Catalysed by D-alanine--poly(phosphoribitol) ligase subunit 1: BF9343_3029.
- D-Alanine + (GlcNAc)2 (Gro)2 (ManNAc)1 (Rib-ol)1 (*)1 (P)3 (PP-Und)1 => (Ala)1 (GlcNAc)2 (Gro)2 (ManNAc)1 (Rib-ol)1 (*)1 (P)3 (PP-Und)1. ATP + D-Alanine + G13178 <=> AMP + Diphosphate + G13179 (R12875, EC 6.1.1.13). Catalysed by D-alanine--poly(phosphoribitol) ligase subunit 1: BF9343_3029.
- UDP-D-glucose + 1,2-Diacyl-sn-glycerol => alpha-Glc-DAG. UDP-D-glucose + 1,2-Diacyl-sn-glycerol <=> UDP + alpha-Glc-DAG (R12902, EC 2.4.1.337). Catalysed by 1,2-diacylglycerol 3-alpha-glucosyltransferase: BF9343_3149.
